One subsystem of KBase model GCF_001553935.1, a genome-scale metabolic model of Actinomyces oris: 9 reactions and 5 genes.
The model file names no subsystems; reactions are grouped by the subsystem or pathway that their identifiers have in BiGG, VMH, KEGG or MetaCyc, so a group may be only a fragment of its pathway.

1. D-ribulose 5-phosphate formate-lyase (L-3,4-dihydroxybutan-2-one 4-phosphate-forming), EC 4.1.99.12
   D-Ribulose5-phosphate -> Formate + H+ + 3-4-dihydroxy-2-butanone4-phosphate  (cytosol)
   Genes: AXE84_RS12180

2. 5-amino-6-(D-ribitylamino)uracil butanedionetransferase, EC 2.5.1.78
   4--1-D-Ribitylamino-5-aminouracil + 3-4-dihydroxy-2-butanone4-phosphate <-> 2 H2O + Phosphate + H+ + 6-7-Dimethyl-8--1-D-ribityllumazine  (cytosol)
   Genes: AXE84_RS12185

3. 6,7-Dimethyl-8-(1-D-ribityl)lumazine:6,7-dimethyl-8-(1-D-ribityl)lumazine 2,3-butanediyltransferase, EC 2.5.1.9
   H+ + 2 6-7-Dimethyl-8--1-D-ribityllumazine -> Riboflavin + 4--1-D-Ribitylamino-5-aminouracil  (cytosol)
   Genes: AXE84_RS12175

4. ATP:riboflavin 5'-phosphotransferase, EC 2.7.1.26
   ATP + Riboflavin <-> ADP + FMN + H+  (cytosol)
   Genes: AXE84_RS09485

5. ATP:FMN adenylyltransferase, EC 2.7.7.2
   ATP + FMN -> PPi + FAD  (cytosol)
   Genes: AXE84_RS09485

6. GTP 7,8-8,9-dihydrolase (diphosphate-forming), EC 3.5.4.25
   3 H2O + GTP -> PPi + Formate + 3 H+ + 2,5-Diamino-6-(5'-phosphoribosylamino)-4-pyrimidineone  (cytosol)
   Genes: AXE84_RS12180

7. 2,5-Diamino-6-hydroxy-4-(5-phosphoribosylamino)-pyrimidine 2-aminohydrolase, EC 3.5.4.26
   H2O + H+ + 2,5-Diamino-6-(5'-phosphoribosylamino)-4-pyrimidineone -> NH3 + 5-Amino-6--5-phosphoribosylaminouracil  (cytosol)
   Genes: AXE84_RS12170

8. 5-amino-6-(5-phosphoribitylamino)uracil:NADP+ 1'-oxidoreductase, EC 1.1.1.193
   NADP + 5-Amino-6--5-phosphoribitylaminouracil <-> NADPH + H+ + 5-Amino-6--5-phosphoribosylaminouracil  (cytosol)
   Genes: AXE84_RS12170

9. pyrimidine phosphatase, EC 3.1.3.-, 3.1.3.104
   H2O + 5-Amino-6--5-phosphoribitylaminouracil -> Phosphate + 4--1-D-Ribitylamino-5-aminouracil  (cytosol)

Subsystem: Riboflavin metabolism